A KEGG organism pathway
Organism: Staphylococcus argenteus (Prokaryotes > Bacteria > Bacilli > Staphylococcus) (part 3 of 6)
Genes are placed on KEGG's reference pathway by orthology. The organism may not use every step.

Reaction sequence 32:
Step 4: Acetyl-[acyl-carrier protein] + Malonyl-[acyl-carrier protein] <=> Acetoacetyl-[acp]. Reaction R04355 (SAMSHR1132_08320), as in step 1 of reaction sequence 1.
Alternative to steps 3-4: Acetyl-CoA + Malonyl-[acyl-carrier protein] <=> Acetoacetyl-[acp]. Acetyl-CoA + Malonyl-[acyl-carrier protein] <=> Acetoacetyl-[acp] + CoA + CO2 (R10707, EC 2.3.1.180). Catalysed by 3-oxoacyl-[acyl-carrier-protein] synthase III: SAMSHR1132_08310.

Reaction sequence 33:
Step 1: UDP-N-acetyl-alpha-D-glucosamine <=> UDP-2-acetamido-2,6-dideoxy-beta-L-arabino-hexos-4-ulose. UDP-N-acetyl-alpha-D-glucosamine <=> UDP-2-acetamido-2,6-dideoxy-beta-L-arabino-hexos-4-ulose + H2O (R09697, EC 4.2.1.115). Catalysed by UDP-N-acetylglucosamine 4,6-dehydratase: SAMSHR1132_01270.
Step 2: UDP-2-acetamido-2,6-dideoxy-beta-L-arabino-hexos-4-ulose <=> UDP-2-acetamido-2,6-dideoxy-beta-L-lyxo-4-hexulose (R12553, EC 1.1.1.367). Catalysed by UDP-2-acetamido-2,6-beta-L-arabino-hexul-4-ose reductase: SAMSHR1132_01280.
Step 3: UDP-2-acetamido-2,6-dideoxy-beta-L-lyxo-4-hexulose <=> UDP-2-acetamido-2,6-dideoxy-beta-L-talose. UDP-2-acetamido-2,6-dideoxy-beta-L-lyxo-4-hexulose + NADPH + H+ <=> UDP-2-acetamido-2,6-dideoxy-beta-L-talose + NADP+ (R12552, EC 1.1.1.367). Catalysed by UDP-2-acetamido-2,6-beta-L-arabino-hexul-4-ose reductase: SAMSHR1132_01280.
Step 4: UDP-2-acetamido-2,6-dideoxy-beta-L-talose <=> UDP-N-acetyl-beta-L-fucosamine (R10676, EC 5.1.3.28). Catalysed by UDP-N-acetyl-L-fucosamine synthase: SAMSHR1132_01290.

Reaction sequence 34:
Step 1: L-Ornithine <=> L-Glutamate 5-semialdehyde. L-Ornithine + 2-Oxoglutarate <=> L-Glutamate 5-semialdehyde + L-Glutamate (R00667, EC 2.6.1.13). Catalysed by ornithine--oxo-acid transaminase: SAMSHR1132_01580, SAMSHR1132_08090.
Step 2: L-Glutamate 5-semialdehyde <=> (S)-1-Pyrroline-5-carboxylate. L-Glutamate 5-semialdehyde <=> (S)-1-Pyrroline-5-carboxylate + H2O (R03314). Non-enzymatic.
Step 3: (S)-1-Pyrroline-5-carboxylate <=> L-Proline. L-Proline + NAD+ <=> (S)-1-Pyrroline-5-carboxylate + NADH + H+ (R01248, EC 1.5.1.2). Catalysed by pyrroline-5-carboxylate reductase: SAMSHR1132_13420. Alternatively: L-Proline + NADP+ <=> (S)-1-Pyrroline-5-carboxylate + NADPH + H+ (R01251, EC 1.5.1.2). Catalysed by pyrroline-5-carboxylate reductase: SAMSHR1132_13420.
Step 4: L-Proline <=> (S)-1-Pyrroline-5-carboxylate. L-Proline + Quinone <=> (S)-1-Pyrroline-5-carboxylate + Hydroquinone (R01253, EC 1.5.5.2). Catalysed by proline dehydrogenase: SAMSHR1132_16140.

Reaction sequence 35:
Step 1: 5-(2-Hydroxyethyl)-4-methylthiazole <=> 4-Methyl-5-(2-phosphooxyethyl)thiazole. ATP + 5-(2-Hydroxyethyl)-4-methylthiazole <=> ADP + 4-Methyl-5-(2-phosphooxyethyl)thiazole (R04448, EC 2.7.1.50). Catalysed by hydroxyethylthiazole kinase: SAMSHR1132_19160.
Step 2: New starting compound: 4-Amino-5-hydroxymethyl-2-methylpyrimidine <=> 4-Amino-2-methyl-5-(phosphooxymethyl)pyrimidine. ATP + 4-Amino-5-hydroxymethyl-2-methylpyrimidine <=> ADP + 4-Amino-2-methyl-5-(phosphooxymethyl)pyrimidine (R03471, EC 2.7.1.49). Catalysed by hydroxymethylpyrimidine/phosphomethylpyrimidine kinase: SAMSHR1132_19170.
Step 3: 4-Amino-2-methyl-5-(phosphooxymethyl)pyrimidine <=> 4-Amino-5-hydroxymethyl-2-methylpyrimidine diphosphate. ATP + 4-Amino-2-methyl-5-(phosphooxymethyl)pyrimidine <=> ADP + 4-Amino-5-hydroxymethyl-2-methylpyrimidine diphosphate (R04509, EC 2.7.4.7). Catalysed by hydroxymethylpyrimidine/phosphomethylpyrimidine kinase: SAMSHR1132_19170.
Step 4: 4-Amino-5-hydroxymethyl-2-methylpyrimidine diphosphate + 4-Methyl-5-(2-phosphooxyethyl)thiazole <=> Thiamin monophosphate. 4-Amino-5-hydroxymethyl-2-methylpyrimidine diphosphate + 4-Methyl-5-(2-phosphooxyethyl)thiazole <=> Diphosphate + Thiamin monophosphate (R03223, EC 2.5.1.3). Catalysed by thiamine-phosphate pyrophosphorylase: SAMSHR1132_19150.

Reaction sequence 36:
Step 1: Dimethylallyl diphosphate + Isopentenyl diphosphate <=> Geranyl diphosphate. Dimethylallyl diphosphate + Isopentenyl diphosphate <=> Diphosphate + Geranyl diphosphate (R01658, EC 2.5.1.1). Catalysed by geranylgeranyl diphosphate synthase, type II: SAMSHR1132_13620.
Step 2: Geranyl diphosphate + Isopentenyl diphosphate <=> trans,trans-Farnesyl diphosphate. Geranyl diphosphate + Isopentenyl diphosphate <=> Diphosphate + trans,trans-Farnesyl diphosphate (R02003, EC 2.5.1.10). Catalysed by geranylgeranyl diphosphate synthase, type II: SAMSHR1132_13620.
Step 3: trans,trans-Farnesyl diphosphate + Isopentenyl diphosphate <=> Geranylgeranyl diphosphate. trans,trans-Farnesyl diphosphate + Isopentenyl diphosphate <=> Diphosphate + Geranylgeranyl diphosphate (R02061, EC 2.5.1.29). Catalysed by geranylgeranyl diphosphate synthase, type II: SAMSHR1132_13620.

Reaction sequence 37:
Step 1: alpha-D-Glucose <=> alpha-D-Glucose 6-phosphate. Reaction R01786 (SAMSHR1132_13880), as in step 1 of reaction sequence 7.
Step 2: alpha-D-Glucose 6-phosphate <=> D-Glucose 1-phosphate. D-Glucose 1-phosphate <=> alpha-D-Glucose 6-phosphate (R00959, EC 5.4.2.2). Catalysed by phosphoglucomutase: SAMSHR1132_23120.
Step 3: D-Glucose 1-phosphate <=> UDP-glucose. UTP + D-Glucose 1-phosphate <=> Diphosphate + UDP-glucose (R00289, EC 2.7.7.9). Catalysed by UTP--glucose-1-phosphate uridylyltransferase: SAMSHR1132_23200.

Reaction sequence 38:
Step 1: Choline <=> Betaine aldehyde. Choline + Acceptor <=> Betaine aldehyde + Reduced acceptor (R01025, EC 1.1.99.1). Catalysed by choline dehydrogenase: SAMSHR1132_24270.
Step 2: Betaine aldehyde <=> Betaine. Betaine aldehyde + NAD+ + H2O <=> Betaine + NADH + 2 H+ (R02565, EC 1.2.1.8). Catalysed by betaine-aldehyde dehydrogenase: SAMSHR1132_24280. Alternatively: Betaine aldehyde + NADP+ + H2O <=> Betaine + NADPH + 2 H+ (R02566, EC 1.2.1.8). Catalysed by betaine-aldehyde dehydrogenase: SAMSHR1132_24280.

Reaction sequence 39:
Step 1: Pyruvate + Thiamin diphosphate => 2-(alpha-Hydroxyethyl)thiamine diphosphate. Pyruvate + Thiamin diphosphate <=> 2-(alpha-Hydroxyethyl)thiamine diphosphate + CO2 (R00014, EC 1.2.4.1, 2.2.1.6). Catalysed by pyruvate dehydrogenase E1 component subunit alpha: SAMSHR1132_09400; pyruvate dehydrogenase E1 component subunit beta: SAMSHR1132_09410; acetolactate synthase I/II/III large subunit: SAMSHR1132_18760, SAMSHR1132_20380; acetolactate synthase I/III small subunit: SAMSHR1132_18770.
Step 2: 2-(alpha-Hydroxyethyl)thiamine diphosphate + Enzyme N6-(lipoyl)lysine <=> [Dihydrolipoyllysine-residue acetyltransferase] S-acetyldihydrolipoyllysine + Thiamin diphosphate (R03270, EC 1.2.4.1). Catalysed by pyruvate dehydrogenase E1 component subunit alpha: SAMSHR1132_09400; pyruvate dehydrogenase E1 component subunit beta: SAMSHR1132_09410.
Step 3: [Dihydrolipoyllysine-residue acetyltransferase] S-acetyldihydrolipoyllysine => Acetyl-CoA + Enzyme N6-(dihydrolipoyl)lysine. Acetyl-CoA + Enzyme N6-(dihydrolipoyl)lysine <=> CoA + [Dihydrolipoyllysine-residue acetyltransferase] S-acetyldihydrolipoyllysine (R02569, EC 2.3.1.12). Catalysed by pyruvate dehydrogenase E2 component (dihydrolipoyllysine-residue acetyltransferase): SAMSHR1132_09420.
Alternative to steps 1-3: Pyruvate <=> Acetyl-CoA. Pyruvate + CoA + NAD+ <=> Acetyl-CoA + CO2 + NADH + H+ (R00209, EC 1.2.1.104). Catalysed by pyruvate dehydrogenase E1 component subunit alpha: SAMSHR1132_09400; pyruvate dehydrogenase E1 component subunit beta: SAMSHR1132_09410; dihydrolipoyl dehydrogenase: SAMSHR1132_09430, SAMSHR1132_13590; pyruvate dehydrogenase E2 component (dihydrolipoyllysine-residue acetyltransferase): SAMSHR1132_09420. Alternatively: 2 Reduced ferredoxin + Acetyl-CoA + CO2 + 2 H+ <=> 2 Oxidized ferredoxin + Pyruvate + CoA (R01196, EC 1.2.7.11). Catalysed by 2-oxoglutarate/2-oxoacid ferredoxin oxidoreductase subunit alpha: SAMSHR1132_11320; 2-oxoglutarate/2-oxoacid ferredoxin oxidoreductase subunit beta: SAMSHR1132_11330.
Step 4: Enzyme N6-(dihydrolipoyl)lysine <=> Enzyme N6-(lipoyl)lysine. Reaction R07618 (SAMSHR1132_09430, SAMSHR1132_13590), as in step 6 of reaction sequence 2.

Reaction sequence 40:
Step 1: Carbamoyl phosphate + L-Ornithine <=> L-Citrulline. Carbamoyl phosphate + L-Ornithine <=> Orthophosphate + L-Citrulline (R01398, EC 2.1.3.3). Catalysed by ornithine carbamoyltransferase: SAMSHR1132_10100, SAMSHR1132_24580.
Step 2: L-Citrulline + L-Aspartate <=> N-(L-Arginino)succinate. ATP + L-Citrulline + L-Aspartate <=> AMP + Diphosphate + N-(L-Arginino)succinate (R01954, EC 6.3.4.5). Catalysed by argininosuccinate synthase: SAMSHR1132_08130.
Step 3: N-(L-Arginino)succinate <=> L-Arginine + Fumarate. N-(L-Arginino)succinate <=> Fumarate + L-Arginine (R01086, EC 4.3.2.1). Catalysed by argininosuccinate lyase: SAMSHR1132_08120.

Reaction sequence 41:
Step 1: L-Ornithine <=> D-Ornithine (R00672, EC 5.1.1.12). Catalysed by ornithine racemase: SAMSHR1132_20100.
Step 2: D-Ornithine + Citrate <=> N5-Citryl-D-ornithine. D-Ornithine + Citrate + ATP <=> N5-Citryl-D-ornithine + AMP + Diphosphate (R12353, EC 6.3.2.58). Catalysed by D-ornithine---citrate ligase: SAMSHR1132_20130.
Step 3: N5-Citryl-D-ornithine + Citrate <=> Staphyloferrin A. N5-Citryl-D-ornithine + Citrate + ATP <=> Staphyloferrin A + AMP + Diphosphate (R12354, EC 6.3.2.57). Catalysed by staphyloferrin A synthase: SAMSHR1132_20110.

Reaction sequence 42:
Step 1: Octanoyl-[acp] <=> [Glycine cleavage system H]-N6-octanoyl-L-lysine. Octanoyl-[acp] + Glycine cleavage system H <=> [Glycine cleavage system H]-N6-octanoyl-L-lysine + Acyl-carrier protein (R12428, EC 2.3.1.181). Catalysed by lipoyl(octanoyl) transferase: SAMSHR1132_13730.
Step 2: [Glycine cleavage system H]-N6-octanoyl-L-lysine <=> Dihydrolipoylprotein. [Glycine cleavage system H]-N6-octanoyl-L-lysine + [Fe-S] cluster scaffold protein carrying a [4Fe-4S]2+ cluster + 2 S-Adenosyl-L-methionine + 2 Reduced [2Fe-2S] ferredoxin + 8 H+ <=> Dihydrolipoylprotein + [Fe-S] cluster scaffold protein + 2 Hydrogen sulfide + 4 Fe2+ + 2 L-Methionine + 2 5'-Deoxyadenosine + 2 Oxidized [2Fe-2S] ferredoxin (R12424, EC 2.8.1.8). Catalysed by lipoyl synthase: SAMSHR1132_07770.
Step 3: Dihydrolipoylprotein <=> Enzyme N6-(dihydrolipoyl)lysine. Dihydrolipoylprotein + Lipoyl-carrier protein E2 <=> Glycine cleavage system H + Enzyme N6-(dihydrolipoyl)lysine (R12432, EC 2.3.1.204). Catalysed by lipoyl-[GcvH]:protein N-lipoyltransferase: SAMSHR1132_05330.

Reaction sequence 43:
Step 1: L-Histidine <=> D-Histidine (R12313, EC 5.1.1.24). Catalysed by histidine racemase: SAMSHR1132_22950.
Step 2: D-Histidine <=> (2S)-2-Amino-4-{[(1R)-1-carboxy-2-(1H-imidazol-4-yl)ethyl]amino}butanoate. S-Adenosyl-L-methionine + D-Histidine <=> (2S)-2-Amino-4-{[(1R)-1-carboxy-2-(1H-imidazol-4-yl)ethyl]amino}butanoate + 5'-Methylthioadenosine (R12341, EC 2.5.1.152). Catalysed by histidine 2-aminobutanoyltransferase: SAMSHR1132_22940.
Step 3: (2S)-2-Amino-4-{[(1R)-1-carboxy-2-(1H-imidazol-4-yl)ethyl]amino}butanoate <=> Staphylopine. Staphylopine + NADP+ + H2O <=> (2S)-2-Amino-4-{[(1R)-1-carboxy-2-(1H-imidazol-4-yl)ethyl]amino}butanoate + Pyruvate + NADPH + H+ (R12237, EC 1.5.1.52). Catalysed by staphylopine/pseudopaline/yersinopine dehydrogenase: SAMSHR1132_22930.

Reaction sequence 44:
Step 1: L-Serine <=> O-Acetyl-L-serine. L-Serine + Acetyl-CoA <=> O-Acetyl-L-serine + CoA (R00586, EC 2.3.1.30). Catalysed by serine O-acetyltransferase: SAMSHR1132_04730.
Step 2: O-Acetyl-L-serine + Hydrogen sulfide <=> L-Cysteine. O-Acetyl-L-serine + Hydrogen sulfide <=> L-Cysteine + Acetate (R00897, EC 2.5.1.47). Catalysed by cysteine synthase: SAMSHR1132_04570.

Reaction sequence 45:
Step 1: Acetyl-CoA <=> Acetyl phosphate. Acetyl-CoA + Orthophosphate <=> CoA + Acetyl phosphate (R00230, EC 2.3.1.8). Catalysed by phosphate acetyltransferase: SAMSHR1132_05320.
Step 2: Acetyl phosphate <=> Acetate. ATP + Acetate <=> ADP + Acetyl phosphate (R00315, EC 2.7.2.1). Catalysed by acetate kinase: SAMSHR1132_15610.

Reaction sequence 46:
Step 1: UDP-N-acetyl-alpha-D-glucosamine <=> UDP-N-acetyl-D-mannosamine (R00420, EC 5.1.3.14). Catalysed by UDP-N-acetylglucosamine 2-epimerase (non-hydrolysing): SAMSHR1132_01380, SAMSHR1132_19340.
Step 2: UDP-N-acetyl-D-mannosamine <=> UDP-N-acetyl-D-mannosaminouronate. UDP-N-acetyl-D-mannosamine + 2 NAD+ + H2O <=> UDP-N-acetyl-D-mannosaminouronate + 2 NADH + 2 H+ (R03317, EC 1.1.1.336). Catalysed by UDP-N-acetyl-D-mannosaminuronic acid dehydrogenase: SAMSHR1132_01370.

Reaction sequence 47 (genes listed for only part of it):
Step 1: 5-Phospho-alpha-D-ribose 1-diphosphate <=> 1-(5-Phospho-D-ribosyl)-ATP. 1-(5-Phospho-D-ribosyl)-ATP + Diphosphate <=> ATP + 5-Phospho-alpha-D-ribose 1-diphosphate (R01071, EC 2.4.2.17). Catalysed by ATP phosphoribosyltransferase: SAMSHR1132_25060.
Step 2: 1-(5-Phospho-D-ribosyl)-ATP <=> Phosphoribosyl-AMP. 1-(5-Phospho-D-ribosyl)-ATP + H2O <=> Phosphoribosyl-AMP + Diphosphate (R04035, EC 3.6.1.31). Catalysed by phosphoribosyl-AMP cyclohydrolase / phosphoribosyl-ATP pyrophosphohydrolase: SAMSHR1132_24990.
Step 3: Phosphoribosyl-AMP <=> 5-(5-Phospho-D-ribosylaminoformimino)-1-(5-phosphoribosyl)-imidazole-4-carboxamide. Phosphoribosyl-AMP + H2O <=> 5-(5-Phospho-D-ribosylaminoformimino)-1-(5-phosphoribosyl)-imidazole-4-carboxamide (R04037, EC 3.5.4.19). Catalysed by phosphoribosyl-AMP cyclohydrolase / phosphoribosyl-ATP pyrophosphohydrolase: SAMSHR1132_24990.
Step 4: 5-(5-Phospho-D-ribosylaminoformimino)-1-(5-phosphoribosyl)-imidazole-4-carboxamide <=> N-(5'-Phospho-D-1'-ribulosylformimino)-5-amino-1-(5''-phospho-D-ribosyl)-4-imidazolecarboxamide (R04640, EC 5.3.1.16). Catalysed by phosphoribosylformimino-5-aminoimidazole carboxamide ribotide isomerase: SAMSHR1132_25010.
Step 5: N-(5'-Phospho-D-1'-ribulosylformimino)-5-amino-1-(5''-phospho-D-ribosyl)-4-imidazolecarboxamide <=> D-erythro-1-(Imidazol-4-yl)glycerol 3-phosphate. N-(5'-Phospho-D-1'-ribulosylformimino)-5-amino-1-(5''-phospho-D-ribosyl)-4-imidazolecarboxamide + L-Glutamine <=> D-erythro-1-(Imidazol-4-yl)glycerol 3-phosphate + 1-(5'-Phosphoribosyl)-5-amino-4-imidazolecarboxamide + L-Glutamate (R04558, EC 4.3.2.10). Catalysed by imidazole glycerol-phosphate synthase subunit HisF: SAMSHR1132_25000; imidazole glycerol-phosphate synthase subunit HisH: SAMSHR1132_25020.
Step 6: D-erythro-1-(Imidazol-4-yl)glycerol 3-phosphate <=> 3-(Imidazol-4-yl)-2-oxopropyl phosphate. D-erythro-1-(Imidazol-4-yl)glycerol 3-phosphate <=> 3-(Imidazol-4-yl)-2-oxopropyl phosphate + H2O (R03457, EC 4.2.1.19). Catalysed by imidazoleglycerol-phosphate dehydratase: SAMSHR1132_25030.
Step 7: 3-(Imidazol-4-yl)-2-oxopropyl phosphate <=> L-Histidinol phosphate. L-Histidinol phosphate + 2-Oxoglutarate <=> 3-(Imidazol-4-yl)-2-oxopropyl phosphate + L-Glutamate (R03243, EC 2.6.1.9). Catalysed by histidinol-phosphate aminotransferase: SAMSHR1132_06690, SAMSHR1132_25040.
Step 8: L-Histidinol phosphate <=> L-Histidinol. Reaction R03013. No gene is listed for this step.
Step 9: L-Histidinol <=> L-Histidinal. L-Histidinol + NAD+ <=> L-Histidinal + NADH + H+ (R03012, EC 1.1.1.23). Catalysed by histidinol dehydrogenase: SAMSHR1132_25050.
Step 10: L-Histidinal <=> L-Histidine. L-Histidinal + H2O + NAD+ <=> L-Histidine + NADH + H+ (R01163, EC 1.1.1.23). Catalysed by histidinol dehydrogenase: SAMSHR1132_25050.

Reaction sequence 48 (genes listed for only part of it):
Step 1: L-Glutamate <=> L-Glutamyl-tRNA(Glu). tRNA(Glu) + L-Glutamate + ATP <=> L-Glutamyl-tRNA(Glu) + Diphosphate + AMP (R05578, EC 6.1.1.24). Catalysed by nondiscriminating glutamyl-tRNA synthetase: SAMSHR1132_04720.
Step 2: L-Glutamyl-tRNA(Glu) <=> (S)-4-Amino-5-oxopentanoate. Reaction R04109 (SAMSHR1132_15000), as in step 1 of reaction sequence 12.
Step 3: (S)-4-Amino-5-oxopentanoate <=> 5-Aminolevulinate. Reaction R02272 (SAMSHR1132_14950, SAMSHR1132_17090), as in step 2 of reaction sequence 12.
Step 4: 5-Aminolevulinate <=> Porphobilinogen. Reaction R00036 (SAMSHR1132_14960), as in step 3 of reaction sequence 12.
Step 5: Porphobilinogen <=> Hydroxymethylbilane. Reaction R00084 (SAMSHR1132_14980), as in step 4 of reaction sequence 12.
Step 6: Hydroxymethylbilane <=> Uroporphyrinogen III. Reaction R03165 (SAMSHR1132_14970), as in step 5 of reaction sequence 12.
Step 7: Uroporphyrinogen III <=> Coproporphyrinogen III. Reaction R03197 (SAMSHR1132_16800), as in step 6 of reaction sequence 12.
Step 8: Coproporphyrinogen III <=> Protoporphyrinogen IX. Reaction R03220 or R06895. No gene is listed for this step.
Step 9: Protoporphyrinogen IX <=> Protoporphyrin. Protoporphyrinogen IX + 3 Oxygen <=> Protoporphyrin + 3 Hydrogen peroxide (R03222, EC 1.3.3.4). Catalysed by protoporphyrinogen/coproporphyrinogen III oxidase: SAMSHR1132_16780.
Step 10: Protoporphyrin <=> Heme. Protoporphyrin + Fe2+ <=> Heme + 2 H+ (R00310, EC 4.98.1.1). Catalysed by protoporphyrin/coproporphyrin ferrochelatase: SAMSHR1132_16790.

Reaction sequence 49 (genes listed for only part of it):
Step 1: L-Aspartate <=> 4-Phospho-L-aspartate. Reaction R00480 (SAMSHR1132_11720, SAMSHR1132_12340), as in step 1 of reaction sequence 8.
Step 2: 4-Phospho-L-aspartate <=> L-Aspartate 4-semialdehyde. Reaction R02291 (SAMSHR1132_12350), as in step 2 of reaction sequence 8.
Step 3: L-Aspartate 4-semialdehyde <=> (2S,4S)-4-Hydroxy-2,3,4,5-tetrahydrodipicolinate. L-Aspartate 4-semialdehyde + Pyruvate <=> (2S,4S)-4-Hydroxy-2,3,4,5-tetrahydrodipicolinate + H2O (R10147, EC 4.3.3.7). Catalysed by 4-hydroxy-tetrahydrodipicolinate synthase: SAMSHR1132_12360.
Step 4: (2S,4S)-4-Hydroxy-2,3,4,5-tetrahydrodipicolinate <=> 2,3,4,5-Tetrahydrodipicolinate. 2,3,4,5-Tetrahydrodipicolinate + NAD+ + H2O <=> (2S,4S)-4-Hydroxy-2,3,4,5-tetrahydrodipicolinate + NADH + H+ (R04198, EC 1.17.1.8). Catalysed by 4-hydroxy-tetrahydrodipicolinate reductase: SAMSHR1132_12370. Alternatively: 2,3,4,5-Tetrahydrodipicolinate + NADP+ + H2O <=> (2S,4S)-4-Hydroxy-2,3,4,5-tetrahydrodipicolinate + NADPH + H+ (R04199, EC 1.17.1.8). Catalysed by 4-hydroxy-tetrahydrodipicolinate reductase: SAMSHR1132_12370.
Step 5: 2,3,4,5-Tetrahydrodipicolinate <=> N-Acetyl-L-2-amino-6-oxopimelate. 2,3,4,5-Tetrahydrodipicolinate + Acetyl-CoA + H2O <=> N-Acetyl-L-2-amino-6-oxopimelate + CoA (R04364, EC 2.3.1.89). Catalysed by tetrahydrodipicolinate N-acetyltransferase: SAMSHR1132_12380.
Step 6: N-Acetyl-L-2-amino-6-oxopimelate <=> N6-Acetyl-LL-2,6-diaminoheptanedioate. N6-Acetyl-LL-2,6-diaminoheptanedioate + 2-Oxoglutarate <=> N-Acetyl-L-2-amino-6-oxopimelate + L-Glutamate (R04467, EC 2.6.1.-). Catalysed by aminotransferase: SAMSHR1132_08980.
Step 7: N6-Acetyl-LL-2,6-diaminoheptanedioate <=> LL-2,6-Diaminoheptanedioate. Reaction R02733. No gene is listed for this step.
Step 8: LL-2,6-Diaminoheptanedioate <=> meso-2,6-Diaminoheptanedioate. Reaction R02735. No gene is listed for this step.
Step 9: meso-2,6-Diaminoheptanedioate <=> L-Lysine. meso-2,6-Diaminoheptanedioate <=> L-Lysine + CO2 (R00451, EC 4.1.1.20). Catalysed by diaminopimelate decarboxylase: SAMSHR1132_12410.

Reaction sequence 50 (genes listed for only part of it):
Step 1: Malonyl-[acyl-carrier protein] <=> Malonyl-[acp] methyl ester. Reaction R09543. No gene is listed for this step.
Step 2: Malonyl-[acp] methyl ester <=> 3-Ketoglutaryl-[acp] methyl ester. Malonyl-[acp] methyl ester + Malonyl-[acyl-carrier protein] <=> 3-Ketoglutaryl-[acp] methyl ester + CO2 + Acyl-carrier protein (R10115, EC 2.3.1.179). Catalysed by 3-oxoacyl-[acyl-carrier-protein] synthase II: SAMSHR1132_08320.
Step 3: 3-Ketoglutaryl-[acp] methyl ester <=> 3-Hydroxyglutaryl-[acp] methyl ester. 3-Ketoglutaryl-[acp] methyl ester + NADPH + H+ <=> 3-Hydroxyglutaryl-[acp] methyl ester + NADP+ (R10116, EC 1.1.1.100). Catalysed by 3-oxoacyl-[acyl-carrier protein] reductase: SAMSHR1132_10720, SAMSHR1132_11230.
Step 4: 3-Hydroxyglutaryl-[acp] methyl ester <=> Enoylglutaryl-[acp] methyl ester. 3-Hydroxyglutaryl-[acp] methyl ester <=> Enoylglutaryl-[acp] methyl ester + H2O (R10117, EC 4.2.1.59). Catalysed by 3-hydroxyacyl-[acyl-carrier-protein] dehydratase: SAMSHR1132_19220.
Step 5: Enoylglutaryl-[acp] methyl ester <=> Glutaryl-[acp] methyl ester. Enoylglutaryl-[acp] methyl ester + NADPH + H+ <=> Glutaryl-[acp] methyl ester + NADP+ (R10118, EC 1.3.1.10). Catalysed by enoyl-[acyl-carrier protein] reductase I: SAMSHR1132_08580, fabI2.
Step 6: Glutaryl-[acp] methyl ester <=> 3-Ketopimeloyl-[acp] methyl ester. Glutaryl-[acp] methyl ester + Malonyl-[acyl-carrier protein] <=> 3-Ketopimeloyl-[acp] methyl ester + CO2 + Acyl-carrier protein (R10119, EC 2.3.1.179). Catalysed by 3-oxoacyl-[acyl-carrier-protein] synthase II: SAMSHR1132_08320.
Step 7: 3-Ketopimeloyl-[acp] methyl ester <=> 3-Hydroxypimeloyl-[acp] methyl ester. 3-Ketopimeloyl-[acp] methyl ester + NADPH + H+ <=> 3-Hydroxypimeloyl-[acp] methyl ester + NADP+ (R10120, EC 1.1.1.100). Catalysed by 3-oxoacyl-[acyl-carrier protein] reductase: SAMSHR1132_10720, SAMSHR1132_11230.
Step 8: 3-Hydroxypimeloyl-[acp] methyl ester <=> Enoylpimeloyl-[acp] methyl ester. 3-Hydroxypimeloyl-[acp] methyl ester <=> Enoylpimeloyl-[acp] methyl ester + H2O (R10121, EC 4.2.1.59). Catalysed by 3-hydroxyacyl-[acyl-carrier-protein] dehydratase: SAMSHR1132_19220.
Step 9: Enoylpimeloyl-[acp] methyl ester <=> Pimeloyl-[acyl-carrier protein] methyl ester. Enoylpimeloyl-[acp] methyl ester + NADPH + H+ <=> Pimeloyl-[acyl-carrier protein] methyl ester + NADP+ (R10122, EC 1.3.1.10). Catalysed by enoyl-[acyl-carrier protein] reductase I: SAMSHR1132_08580, fabI2.
Step 10: Pimeloyl-[acyl-carrier protein] methyl ester <=> Pimeloyl-[acyl-carrier protein]. Reaction R09725. No gene is listed for this step.

Reaction sequence 51 (genes listed for only part of it):
Step 1: L-Glutamyl-tRNA(Glu) <=> (S)-4-Amino-5-oxopentanoate. Reaction R04109 (SAMSHR1132_15000), as in step 1 of reaction sequence 12.
Step 2: (S)-4-Amino-5-oxopentanoate <=> 5-Aminolevulinate. Reaction R02272 (SAMSHR1132_14950, SAMSHR1132_17090), as in step 2 of reaction sequence 12.
Step 3: 5-Aminolevulinate <=> Porphobilinogen. Reaction R00036 (SAMSHR1132_14960), as in step 3 of reaction sequence 12.
Step 4: Porphobilinogen <=> Hydroxymethylbilane. Reaction R00084 (SAMSHR1132_14980), as in step 4 of reaction sequence 12.
Step 5: Hydroxymethylbilane <=> Uroporphyrinogen III. Reaction R03165 (SAMSHR1132_14970), as in step 5 of reaction sequence 12.
Step 6: Uroporphyrinogen III <=> Precorrin 2. 2 S-Adenosyl-L-methionine + Uroporphyrinogen III <=> 2 S-Adenosyl-L-homocysteine + Precorrin 2 (R03194, EC 2.1.1.107). Catalysed by uroporphyrin-III C-methyltransferase: SAMSHR1132_22260.
Step 7: Precorrin 2 <=> Sirohydrochlorin. Precorrin 2 + NAD+ <=> Sirohydrochlorin + NADH + H+ (R03947, EC 1.3.1.76). Catalysed by precorrin-2 dehydrogenase: SAMSHR1132_24350.
Step 8: Sirohydrochlorin <=> Siroheme. Reaction R02864. No gene is listed for this step.

Reaction sequence 52:
Step 1: L-Glutamine <=> Carbamoyl phosphate. 2 ATP + L-Glutamine + HCO3- + H2O <=> 2 ADP + Orthophosphate + L-Glutamate + Carbamoyl phosphate (R00575, EC 6.3.5.5). Catalysed by carbamoyl-phosphate synthase large subunit: SAMSHR1132_10440; carbamoyl-phosphate synthase small subunit: SAMSHR1132_10430.
Step 2: Carbamoyl phosphate <=> N-Carbamoyl-L-aspartate. Carbamoyl phosphate + L-Aspartate <=> Orthophosphate + N-Carbamoyl-L-aspartate (R01397, EC 2.1.3.2). Catalysed by aspartate carbamoyltransferase catalytic subunit: SAMSHR1132_10410.
Step 3: N-Carbamoyl-L-aspartate <=> (S)-Dihydroorotate. (S)-Dihydroorotate + H2O <=> N-Carbamoyl-L-aspartate (R01993, EC 3.5.2.3). Catalysed by dihydroorotase: SAMSHR1132_10420.
Step 4: (S)-Dihydroorotate <=> Orotate. (S)-Dihydroorotate + Fumarate <=> Orotate + Succinate (R01867, EC 1.3.98.1). Catalysed by dihydroorotate dehydrogenase (fumarate): SAMSHR1132_24040.
Step 5: Orotate + 5-Phospho-alpha-D-ribose 1-diphosphate <=> Orotidine 5'-phosphate. Orotidine 5'-phosphate + Diphosphate <=> Orotate + 5-Phospho-alpha-D-ribose 1-diphosphate (R01870, EC 2.4.2.10). Catalysed by orotate phosphoribosyltransferase: SAMSHR1132_10460.
Step 6: Orotidine 5'-phosphate <=> UMP. Orotidine 5'-phosphate <=> UMP + CO2 (R00965, EC 4.1.1.23). Catalysed by orotidine-5'-phosphate decarboxylase: SAMSHR1132_10450.

Reaction sequence 53 (genes listed for only part of it):
Step 1: Acetyl-CoA <=> Acetoacetyl-CoA. 2 Acetyl-CoA <=> CoA + Acetoacetyl-CoA (R00238, EC 2.3.1.16, 2.3.1.9). Catalysed by acetyl-CoA C-acetyltransferase: SAMSHR1132_03270, SAMSHR1132_05190; acetyl-CoA acyltransferase: SAMSHR1132_01960.
Step 2: Acetoacetyl-CoA + Acetyl-CoA <=> (S)-3-Hydroxy-3-methylglutaryl-CoA. (S)-3-Hydroxy-3-methylglutaryl-CoA + CoA <=> Acetyl-CoA + H2O + Acetoacetyl-CoA (R01978, EC 2.3.3.10). Catalysed by hydroxymethylglutaryl-CoA synthase: SAMSHR1132_23660.
Step 3: (S)-3-Hydroxy-3-methylglutaryl-CoA <=> (R)-Mevalonate. Reaction R02082. No gene is listed for this step.
Step 4: (R)-Mevalonate <=> (R)-5-Phosphomevalonate. ATP + (R)-Mevalonate <=> ADP + (R)-5-Phosphomevalonate (R02245, EC 2.7.1.36). Catalysed by mevalonate kinase: SAMSHR1132_05340.
Step 5: (R)-5-Phosphomevalonate <=> (R)-5-Diphosphomevalonate. ATP + (R)-5-Phosphomevalonate <=> ADP + (R)-5-Diphosphomevalonate (R03245, EC 2.7.4.2). Catalysed by phosphomevalonate kinase: SAMSHR1132_05360.
Step 6: (R)-5-Diphosphomevalonate <=> Isopentenyl diphosphate. ATP + (R)-5-Diphosphomevalonate <=> ADP + Orthophosphate + Isopentenyl diphosphate + CO2 (R01121, EC 4.1.1.33). Catalysed by diphosphomevalonate decarboxylase: SAMSHR1132_05350.
Step 7: Isopentenyl diphosphate <=> Dimethylallyl diphosphate (R01123, EC 5.3.3.2). Catalysed by isopentenyl-diphosphate Delta-isomerase: SAMSHR1132_21700.

Reaction sequence 54 (genes listed for only part of it):
Step 1: L-Methionine <=> S-Adenosyl-L-methionine. Orthophosphate + Diphosphate + S-Adenosyl-L-methionine <=> ATP + L-Methionine + H2O (R00177, EC 2.5.1.6). Catalysed by S-adenosylmethionine synthetase: SAMSHR1132_16350.
Step 2: S-Adenosyl-L-methionine <=> S-Adenosyl-L-homocysteine. Reaction R10404. No gene is listed for this step.
Step 3: S-Adenosyl-L-homocysteine <=> S-Ribosyl-L-homocysteine. S-Adenosyl-L-homocysteine + H2O <=> S-Ribosyl-L-homocysteine + Adenine (R00194, EC 3.2.2.9). Catalysed by adenosylhomocysteine nucleosidase: SAMSHR1132_14380.
Step 4: S-Ribosyl-L-homocysteine <=> L-Homocysteine. S-Ribosyl-L-homocysteine <=> (S)-4,5-Dihydroxypentane-2,3-dione + L-Homocysteine (R01291, EC 4.4.1.21). Catalysed by S-ribosylhomocysteine lyase: SAMSHR1132_19570.
Step 5: L-Homocysteine <=> L-Cystathionine. O-Acetyl-L-serine + L-Homocysteine <=> L-Cystathionine + Acetate (R10305, EC 2.5.1.134). Catalysed by cystathionine beta-synthase (O-acetyl-L-serine): SAMSHR1132_04040.
Step 6: L-Cystathionine <=> L-Cysteine. L-Cystathionine + H2O <=> L-Cysteine + Ammonia + 2-Oxobutanoate (R01001, EC 4.4.1.1). Catalysed by cystathionine gamma-lyase / homocysteine desulfhydrase: SAMSHR1132_04050.

Reaction sequence 55 (genes listed for only part of it):
Step 1: L-Glutamate <=> N-Acetyl-L-glutamate. Acetyl-CoA + L-Glutamate <=> CoA + N-Acetyl-L-glutamate (R00259, EC 2.3.1.1). Catalysed by glutamate N-acetyltransferase / amino-acid N-acetyltransferase: SAMSHR1132_01560.
Step 2: N-Acetyl-L-glutamate <=> N-Acetyl-L-glutamate 5-phosphate. ATP + N-Acetyl-L-glutamate <=> ADP + N-Acetyl-L-glutamate 5-phosphate (R02649, EC 2.7.2.8). Catalysed by acetylglutamate kinase: SAMSHR1132_01550.
Step 3: N-Acetyl-L-glutamate 5-phosphate <=> N-Acetyl-L-glutamate 5-semialdehyde. N-Acetyl-L-glutamate 5-semialdehyde + Orthophosphate + NADP+ <=> N-Acetyl-L-glutamate 5-phosphate + NADPH + H+ (R03443, EC 1.2.1.38). Catalysed by N-acetyl-gamma-glutamyl-phosphate reductase: SAMSHR1132_01570.
Step 4: N-Acetyl-L-glutamate 5-semialdehyde <=> N-Acetylornithine. Reaction R02283. No gene is listed for this step.
Step 5: N-Acetylornithine <=> L-Ornithine. N-Acetylornithine + L-Glutamate <=> L-Ornithine + N-Acetyl-L-glutamate (R02282, EC 2.3.1.35). Catalysed by glutamate N-acetyltransferase / amino-acid N-acetyltransferase: SAMSHR1132_01560.

Reaction sequence 56:
Step 1: Chorismate <=> Prephenate (R01715, EC 5.4.99.5). Catalysed by chorismate mutase: SAMSHR1132_14790; 3-deoxy-7-phosphoheptulonate synthase / chorismate mutase: SAMSHR1132_15870.
Step 2: Prephenate <=> Phenylpyruvate. Prephenate <=> Phenylpyruvate + H2O + CO2 (R01373, EC 4.2.1.51). Catalysed by prephenate dehydratase: SAMSHR1132_17600.
Step 3: Phenylpyruvate <=> L-Phenylalanine. L-Phenylalanine + 2-Oxoglutarate <=> Phenylpyruvate + L-Glutamate (R00694, EC 2.6.1.9). Catalysed by histidinol-phosphate aminotransferase: SAMSHR1132_06690, SAMSHR1132_25040.

Reaction sequence 57:
Step 1: Chorismate <=> Prephenate. Reaction R01715 (SAMSHR1132_14790, SAMSHR1132_15870), as in step 1 of reaction sequence 56.
Step 2: Prephenate <=> 3-(4-Hydroxyphenyl)pyruvate. Prephenate + NAD+ <=> 3-(4-Hydroxyphenyl)pyruvate + CO2 + NADH + H+ (R01728, EC 1.3.1.12). Catalysed by prephenate dehydrogenase: SAMSHR1132_12080.
Step 3: 3-(4-Hydroxyphenyl)pyruvate <=> L-Tyrosine. L-Tyrosine + 2-Oxoglutarate <=> 3-(4-Hydroxyphenyl)pyruvate + L-Glutamate (R00734, EC 2.6.1.9). Catalysed by histidinol-phosphate aminotransferase: SAMSHR1132_06690, SAMSHR1132_25040.

Reaction sequence 58 (genes listed for only part of it):
Step 1: Pyruvate <=> (R)-2-Methylmalate. Reaction R07399. No gene is listed for this step.
Step 2: (R)-2-Methylmalate <=> 2-Methylmaleate. (R)-2-Methylmalate <=> 2-Methylmaleate + H2O (R03896, EC 4.2.1.35). Catalysed by 3-isopropylmalate/(R)-2-methylmalate dehydratase large subunit: leuC; 3-isopropylmalate/(R)-2-methylmalate dehydratase small subunit: SAMSHR1132_18830.
Step 3: 2-Methylmaleate <=> D-erythro-3-Methylmalate. 2-Methylmaleate + H2O <=> D-erythro-3-Methylmalate (R03898, EC 4.2.1.35). Catalysed by 3-isopropylmalate/(R)-2-methylmalate dehydratase large subunit: leuC; 3-isopropylmalate/(R)-2-methylmalate dehydratase small subunit: SAMSHR1132_18830.
Step 4: D-erythro-3-Methylmalate <=> 2-Oxobutanoate. 2-Oxobutanoate + CO2 + NADH + H+ <=> D-erythro-3-Methylmalate + NAD+ (R00994, EC 1.1.1.85). Catalysed by 3-isopropylmalate dehydrogenase: SAMSHR1132_18800.

Reaction sequence 59:
Step 1: Nitrate <=> Nitrite. Nitrite + Acceptor + H2O <=> Nitrate + Reduced acceptor (R00798, EC 1.7.99.-). Catalysed by nitrate reductase / nitrite oxidoreductase, alpha subunit: SAMSHR1132_22250; nitrate reductase / nitrite oxidoreductase, beta subunit: SAMSHR1132_22240; nitrate reductase gamma subunit: SAMSHR1132_22220.
Step 2: Nitrite <=> Ammonia. Ammonia + 3 NAD+ + 2 H2O <=> Nitrite + 3 NADH + 3 H+ (R00787, EC 1.7.1.4). Catalysed by nitrite reductase [NAD(P)H] small subunit: SAMSHR1132_22270; nitrite reductase [NAD(P)H] large subunit: SAMSHR1132_22280. Alternatively: Ammonia + 3 NADP+ + 2 H2O <=> Nitrite + 3 NADPH + 3 H+ (R00789, EC 1.7.1.4). Catalysed by nitrite reductase [NAD(P)H] small subunit: SAMSHR1132_22270; nitrite reductase [NAD(P)H] large subunit: SAMSHR1132_22280.

Reaction sequence 60 (genes listed for only part of it):
Step 1: Triacylglycerol <=> 1,2-Diacyl-sn-glycerol. Triacylglycerol + H2O <=> 1,2-Diacyl-sn-glycerol + Fatty acid (R02250, EC 3.1.1.3). Catalysed by triacylglycerol lipase: SAMSHR1132_02940, SAMSHR1132_24980.
Step 2: 1,2-Diacyl-sn-glycerol <=> 1-Acylglycerol. 1,2-Diacyl-sn-glycerol + H2O <=> 1-Acylglycerol + Fatty acid (R02687, EC 3.1.1.3). Catalysed by triacylglycerol lipase: SAMSHR1132_02940, SAMSHR1132_24980.
Step 3: 1-Acylglycerol <=> Glycerol. Reaction R01351. No gene is listed for this step.

Reaction sequence 61 (genes listed for only part of it):
Step 1: D-Galactose <=> alpha-D-Galactose (R10619, EC 5.1.3.3). Catalysed by aldose 1-epimerase: SAMSHR1132_21630.
Step 2: alpha-D-Galactose <=> alpha-D-Galactose 1-phosphate. Reaction R01092. No gene is listed for this step.
Step 3: alpha-D-Galactose 1-phosphate + UDP-glucose <=> UDP-alpha-D-galactose + D-Glucose 1-phosphate. Reaction R00955. No gene is listed for this step.

This pathway is Metabolic pathways - Staphylococcus argenteus.
KEGG pathway suh01100
